Path2Models BMID000000142528: Tropane, piperidine and pyridine alkaloid biosynthesis
Organism: Streptococcus suis (strain JS14)
2 reactions and 1 gene.
The model assigns no subsystems; reactions are grouped by the KEGG pathway of their KEGG reaction, so a group may be only a fragment of its pathway. Arrows are two-way because the pipeline did not curate directions.

1. L-Phenylalanine:2-oxoglutarate aminotransferase, EC 2.6.1.1, 2.6.1.24, 2.6.1.42, 2.6.1.5, 2.6.1.57, 2.6.1.58, 2.6.1.60, 2.6.1.7, 2.6.1.9
   2-oxoglutarate + L-phenylalanine <-> keto-phenylpyruvate + L-glutamate  (intracellular)
   Genes: SSUJS14_0903

2. L-phenylalanine:pyruvate aminotransferase, EC 2.6.1.58
   pyruvate + L-phenylalanine <-> keto-phenylpyruvate + L-alanine zwitterion  (intracellular)
   Genes: SSUJS14_0903